One subsystem of The Consensus Genome-Scale Metabolic Model of Kluyveromyces marxianus (LabFisUFV/KmarxianusEthanol), a genome-scale metabolic model of Kluyveromyces marxianus: 6 reactions and 3 genes.

1. G10614[c]+G10694[c]<=>G01813[c]+G10620[c], EC 2.4.1.232
   G10614 + G10694 + 8.64504 prot_W0T962 => G01813 + G10620  (cytoplasm)
   Genes: HOC1

2. G10614[c]+G10694[c]<=>G01813[c]+G10620[c] (reversible), EC 2.4.1.232
   G01813 + G10620 + 7.43502 prot_W0T962 => G10614 + G10694  (cytoplasm)
   Genes: HOC1

3. G10614[c]+G10694[c]<=>G01813[c]+G10620[c], EC 2.4.1.232
   G10614 + G10694 + 6.03681 prot_W0TBZ1 => G01813 + G10620  (cytoplasm)
   Genes: OCH1

4. G10614[c]+G10694[c]<=>G01813[c]+G10620[c] (reversible), EC 2.4.1.232
   G01813 + G10620 + 24.0977 prot_W0TBZ1 => G10614 + G10694  (cytoplasm)
   Genes: OCH1

5. alpha 1,2-mannosyloligosaccharide alpha-D-mannohydrolase (reversible), EC 3.2.1.113
   D-mannose + G10694 + 1.64658 prot_W0TBX8 => H2O + G00011  (cytoplasm)
   Genes: MNS1

6. alpha 1,2-mannosyloligosaccharide alpha-D-mannohydrolase, EC 3.2.1.113
   H2O + G00011 + 2.90978 prot_W0TBX8 => D-mannose + G10694  (cytoplasm)
   Genes: MNS1

Genes: HOC1, OCH1, MNS1

Subsystem: Various types of N-glycan biosynthesis